results_no_weight_file (opencobra/cobratoolbox): fluoroacetate and fluorothreonine biosynthesis
Organism: Escherichia coli str. K-12 substr. MG1655
6 reactions.
The model file names no subsystems; reactions are grouped by the subsystem or pathway that their identifiers have in BiGG, VMH, KEGG or MetaCyc, so a group may be only a fragment of its pathway.

1. fluoroacetaldehyde:NAD+ oxidoreductase (R07156)
   H2O + NAD+ + Fluoroacetaldehyde <=> H+ + NADH + HFA  (cytosol)

2. fluoroacetaldehyde:L-threonine aldehydetransferase (R07247)
   L-Threonine + Fluoroacetaldehyde <=> Acetaldehyde + 4-Fluoro-L-threonine  (cytosol)

3. fluoroacetaldehyde:NAD+ oxidoreductase (R07156_e)
   H2O + NAD+ + Fluoroacetaldehyde <=> H+ + NADH + HFA  (extracellular space)

4. fluoroacetaldehyde:L-threonine aldehydetransferase (R07247_e)
   L-Threonine + Fluoroacetaldehyde <=> Acetaldehyde + 4-Fluoro-L-threonine  (extracellular space)

5. fluoroacetaldehyde:NAD+ oxidoreductase (R07156_p)
   H2O + NAD+ + Fluoroacetaldehyde <=> H+ + NADH + HFA  (periplasm)

6. fluoroacetaldehyde:L-threonine aldehydetransferase (R07247_p)
   L-Threonine + Fluoroacetaldehyde <=> Acetaldehyde + 4-Fluoro-L-threonine  (periplasm)